Cardiolipin Biosynthesis CL(16:1(9Z)/14:0/18:2(9Z,12Z)/20:3(11Z,14Z,17Z)) (SMP0209416)

Organism: Homo sapiens
Category: Metabolite Pathway / Metabolic

Description:
Cardiolipin (CL) is an important component of the inner mitochondrial membrane where it constitutes about 20% of the total lipid composition. It is essential for the optimal function of numerous enzymes that are involved in mitochondrial energy metabolism (Wikipedia). Cardiolipin biosynthesis occurs mainly in the mitochondria, but there also exists an alternative synthesis route for CDP-diacylglycerol that takes place in the endoplasmic reticulum. This second route may supplement this pathway. All membrane-localized enzymes are coloured dark green in the image. First, dihydroxyacetone phosphate (or glycerone phosphate) from glycolysis is used by the cytosolic enzyme glycerol-3-phosphate dehydrogenase [NAD(+)] to synthesize sn-glycerol 3-phosphate. Second, the mitochondrial outer membrane enzyme glycerol-3-phosphate acyltransferase esterifies an acyl-group to the sn-1 position of sn-glycerol 3-phosphate to form 1-acyl-sn-glycerol 3-phosphate (lysophosphatidic acid or LPA). Third, the enzyme 1-acyl-sn-glycerol-3-phosphate acyltransferase converts LPA into phosphatidic acid (PA or 1,2-diacyl-sn-glycerol 3-phosphate) by esterifying an acyl-group to the sn-2 position of the glycerol backbone. PA is then transferred to the inner mitochondrial membrane to continue cardiolipin synthesis. Fourth, magnesium-dependent phosphatidate cytidylyltransferase catalyzes the conversion of PA into CDP-diacylglycerol. Fifth, CDP-diacylglycerol--glycerol-3-phosphate 3-phosphatidyltransferase synthesizes phosphatidylglycerophosphate (PGP). Sixth, phosphatidylglycerophosphatase and protein-tyrosine phosphatase dephosphorylates PGP to form phosphatidylglycerol (PG). Last, cardiolipin synthase catalyzes the synthesis of cardiolipin by transferring a phosphatidyl group from a second CDP-diacylglycerol to PG. It requires a divalent metal cation cofactor.

Proteins:
Glycerol-3-phosphate dehydrogenase [NAD(+)], cytoplasmic (GPD1, P21695); 1-Acyl-sn-glycerol-3-phosphate acyltransferase epsilon (AGPAT5, Q9NUQ2); Phosphatidate cytidylyltransferase 2 (CDS2, O95674); CDP-diacylglycerol--glycerol-3-phosphate 3-phosphatidyltransferase, mitochondrial (PGS1, Q32NB8); Phosphatidylglycerophosphatase and protein-tyrosine phosphatase 1 (PTPMT1, Q8WUK0); Cardiolipin synthase (CRLS1, Q9UJA2); Glycerol-3-phosphate acyltransferase

Genes in the diagram:
GPAM

Metabolites:
CDP-DG(16:1(9Z)/14:0); Coenzyme A; Cytidine monophosphate; Cytidine triphosphate; Dihydroxyacetone phosphate; Glycerol 3-phosphate; Hydrogen Ion; LysoPA(16:1(9Z)/0:0); NAD; NADH; PA(16:1(9Z)/14:0); PG(16:0/16:0); PGP(16:1(9Z)/14:0); Phosphate; Pyrophosphate; Tetradecanoyl-CoA ; Water

Reactions among these elements:
1. Dihydroxyacetone phosphate + NADH => Glycerol 3-phosphate + NAD; catalyst: Glycerol-3-phosphate dehydrogenase [NAD(+)], cytoplasmic (GPD1)

References:
PMID 16678169, PMID 21173190, PMID 22409430, PMID 18238778, PMID 16460752, PMID 24549054, PMID 7772607, PMID 14702039, PMID 17974005